Model Exported from COBRA Toolbox (emilpaulitz/PCM), a genome-scale metabolic model of an organism or community that the file does not name: subsystems with one or two reactions (part 2 of 2)

MetaCyc:UDP-alpha-D-xylose biosynthesis
- UDP-glucuronate => UDP-D-xylose + CO2, carbon dioxide in the chloroplast. UDP-D-glucuronate carboxy-lyase (UDP-D-xylose-forming), no gene assigned. Evidence and GPR from Uniprot or BRENDA

MetaCyc:UDP-alpha-D-galacturonate biosynthesis I (from UDP-D-glucuronate)
- UDP-glucuronate => UDP-D-galacturonate in the chloroplast. UDP-glucuronate 4-epimerase, no gene assigned. Evidence and GPR from Uniprot or BRENDA
- UDP-D-galacturonate => UDP-glucuronate in the chloroplast. UDP-glucuronate 4-epimerase (reversible), no gene assigned. Evidence and GPR from Uniprot or BRENDA

MetaCyc:S-methyl-5'-thioadenosine degradation I
- H2O, water + 5'-Methylthioadenosine => Adenine + 5-Methylthio-D-ribose in the chloroplast. methylthioadenosine methylthioribohydrolase, no gene assigned. Evidence and GPR from Uniprot or BRENDA
- Adenosine 5-triphosphate + H+, proton + 5-Methylthio-D-ribose => Adenosine 5-diphosphate + S-Methyl-5-thio-D-ribose 1-phosphate in the chloroplast. ATP:S5-methyl-5-thio-D-ribose 1-phosphotransferase, no gene assigned. Evidence and GPR from Uniprot or BRENDA

MetaCyc:phosphatidylethanolamine biosynthesis II
- Adenosine 5-triphosphate + H+, proton + Ethanolamine => Adenosine 5-diphosphate + Ethanolamine phosphate in the chloroplast. ATP:ethanolamine O-phosphotransferase, no gene assigned. Evidence and GPR from Uniprot or BRENDA

MetaCyc:UDP-beta-L-arabinose biosynthesis I (from UDP-alpha-D-xylose)
- UDP-L-arabinose => UDP-D-xylose in the chloroplast. UDP-L-arabinose 4-epimerase, no gene assigned. Evidence and GPR from Uniprot or BRENDA
- UDP-D-xylose => UDP-L-arabinose in the chloroplast. UDP-L-arabinose 4-epimerase (reversible), no gene assigned. Evidence and GPR from Uniprot or BRENDA

MetaCyc:UDP-alpha-D-glucuronate biosynthesis (from myo-inositol)
- Adenosine 5-triphosphate + H+, proton + D-Glucuronate => Adenosine 5-diphosphate + D-Glucuronate 1-phosphate in the chloroplast. ATP:D-glucuronate 1-phosphotransferase, no gene assigned. Evidence and GPR from Uniprot or BRENDA

MetaCyc:beta-alanine biosynthesis II
- 3-Hydroxypropanoate + NAD+ => NADH + H+, proton + 3-Oxopropanoate in the chloroplast. 3-hydroxypropanoate:NAD+ oxidoreductase, no gene assigned. Evidence and GPR from Uniprot or BRENDA
- NADH + H+, proton + 3-Oxopropanoate => 3-Hydroxypropanoate + NAD+ in the chloroplast. 3-hydroxypropanoate:NAD+ oxidoreductase (reversible), no gene assigned. Evidence and GPR from Uniprot or BRENDA

MetaCyc:guanosine deoxyribonucleotides de novo biosynthesis I
- Adenosine 5-triphosphate + H+, proton + dGDP => Adenosine 5-diphosphate + dGTP in the chloroplast. ATP:dGDP phosphotransferase, encoded by ATZin9_5G61400.

MetaCyc:pyrimidine ribonucleosides salvage I
- H2O, water + H+, proton + Cytidine => Uridine + Ammonia in the chloroplast. cytidine aminohydrolase, no gene assigned. Evidence and GPR from Uniprot or BRENDA

MetaCyc:pyrimidine ribonucleosides salvage II
- H2O, water + H+, proton + Cytidine => Uridine + Ammonia in the chloroplast. cytidine aminohydrolase, no gene assigned. Evidence and GPR from Uniprot or BRENDA

Diterpenoid biosynthesis
- 3 H+, proton + Geranylgeranyl_diphosphate => ent-Copalyl diphosphate in the chloroplast. ent-copalyl-diphosphate lyase, encoded by ATZin9_4G13670. Imported from aragem model, gpr from Uniprot

MetaCyc:ent-kaurene biosynthesis I
- 3 H+, proton + Geranylgeranyl_diphosphate => ent-Copalyl diphosphate in the chloroplast. ent-copalyl-diphosphate lyase, encoded by ATZin9_4G13670. Imported from aragem model, gpr from Uniprot

MetaCyc:pyrimidine deoxyribonucleotides dephosphorylation
- H2O, water + H+, proton + dUTP => Diphosphate, Pyrophosphate + dUMP in the chloroplast. dUTP nucleotidohydrolase, no gene assigned. Evidence and GPR from Uniprot or BRENDA

MetaCyc:tetrahydrofolate biosynthesis I
- 4-Aminobenzoate; p-ABA + 6-Hydroxymethyl-7,8-dihydropterin diphosphate => Diphosphate, Pyrophosphate + 3 H+, proton + Dihydropteroate in the chloroplast. (7,8-dihydropterin-6-yl)methyl diphosphate:4-aminobenzoate 2-amino-4-hydroxy-7,8-dihydropteridine-6-methenyltransferase, no gene assigned. Evidence and GPR from Uniprot or BRENDA
- Adenosine 5-triphosphate + Glutamate + Dihydropteroate => Adenosine 5-diphosphate + Orthophosphate + Dihydrofolate in the chloroplast. 7,8-dihydropteroate:L-glutamate ligase (ADP-forming), encoded by ATZin9_5G14740. Imported from aragem model, gpr from Uniprot

MetaCyc:cinnamate esters biosynthesis
- UDP-Glucose + trans-Cinnamate => Uridine diphosphate + H+, proton + trans-Cinnamoyl beta-D-glucoside in the chloroplast. UDPglucose:trans-cinnamate beta-D-glucosyltransferase, no gene assigned. Evidence and GPR from Uniprot or BRENDA

Steroid hormone biosynthesis
- NADP+ + Estradiol-17beta => NADPH + H+, proton + Estrone in the chloroplast. estradiol-17beta:NADP+ 17-oxidoreductase, no gene assigned. Evidence and GPR from Uniprot or BRENDA
- NADPH + H+, proton + Estrone => NADP+ + Estradiol-17beta in the chloroplast. estradiol-17beta:NADP+ 17-oxidoreductase (reversible), no gene assigned. Evidence and GPR from Uniprot or BRENDA

MetaCyc:allantoin degradation to ureidoglycolate I (urea producing)
- H2O, water + (S)-Allantoin => Allantoate in the chloroplast. (S)-allantoin amidohydrolase, no gene assigned. Evidence and GPR from Uniprot or BRENDA
- H2O, water + Allantoate => Urea + (S)-Ureidoglycolate in the chloroplast. allantoate amidinohydrolase, no gene assigned. Evidence and GPR from Uniprot or BRENDA

Sphingolipid metabolism
- Adenosine 5-triphosphate + H+, proton + Sphinganine => Adenosine 5-diphosphate + Sphinganine 1-phosphate in the chloroplast. ATP:sphinganine 1-phosphotransferase, no gene assigned. Evidence and GPR from Uniprot or BRENDA
- Sphinganine 1-phosphate => Ethanolamine phosphate + Hexadecanal in the chloroplast. sphinganine-1-phosphate pamlmitaldehyde-lyase, no gene assigned. Evidence and GPR from Uniprot or BRENDA

MetaCyc:phosphopantothenate biosynthesis I
- Adenosine 5-triphosphate + beta-Alanine + (R)-Pantoate => Adenosine 5-monophosphate + Diphosphate, Pyrophosphate + H+, proton + Pantothenate in the chloroplast. (R)-pantoate:beta-alanine ligase (AMP-forming), no gene assigned. Evidence and GPR from Uniprot or BRENDA

MetaCyc:pyrimidine deoxyribonucleosides salvage
- H2O, water + H+, proton + Deoxycytidine => Deoxyuridine + Ammonia in the chloroplast. deoxycytidine aminohydrolase, no gene assigned. Evidence and GPR from Uniprot or BRENDA

MetaCyc:plastoquinol-9 biosynthesis I
- O2, oxygen + 3-(4-Hydroxyphenyl)pyruvate => Homogentisate + CO2, carbon dioxide in the chloroplast. 4-hydroxyphenylpyruvate:oxygen oxidoreductase (hydroxylating,decarboxylating); 1.13.11.27, encoded by At1g06570.

MetaCyc:coniferin metabolism
- H2O, water + Coniferin => Glucose + Coniferyl alcohol in the chloroplast. coniferin beta-D-glucosidase, no gene assigned. Evidence and GPR from Uniprot or BRENDA

Polyketide sugar unit biosynthesis
- dTDP-4-oxo-6-deoxy-D-glucose => dTDP-4-dehydro-beta-L-rhamnose in the chloroplast. dTDP-4-dehydro-6-deoxy-alpha-D-glucose 3,5-epimerase;, no gene assigned. Evidence and GPR from Uniprot or BRENDA
- NADPH + H+, proton + dTDP-4-dehydro-beta-L-rhamnose => NADP+ + dTDP-L-rhamnose in the chloroplast. dTDP-beta-L-rhamnose:NADP+ 4-oxidoreductase;, no gene assigned. Evidence and GPR from Uniprot or BRENDA

MetaCyc:siroheme biosynthesis
- Sirohydrochlorin + Fe2+ => 2 H+, proton + Siroheme in the chloroplast. S-adenosyl-L-methionine:uroporphyrin-III C-methyltransferase, encoded by ATZin9_1G45560. Imported from aragem model, gpr from Uniprot

MetaCyc:serotonin and melatonin biosynthesis II
- [FA0705] CoA 2:0 [Acetyl coenzyme A] + Serotonin => N-Acetylserotonin + CoA in the chloroplast. acetyl-CoA:aralkylamine N-acetyltransferase, encoded by ATZin9_1G38420. Imported from aragem model, gpr from Uniprot

MetaCyc:sphingolipid biosynthesis (plants)
- Adenosine 5-triphosphate + H+, proton + Sphinganine => Adenosine 5-diphosphate + Sphinganine 1-phosphate in the chloroplast. ATP:sphinganine 1-phosphotransferase, no gene assigned. Evidence and GPR from Uniprot or BRENDA

MetaCyc:coenzyme A biosynthesis II (eukaryotic)
- (R)-4'-Phosphopantothenoyl-L-cysteine => Pantetheine 4'-phosphate + CO2, carbon dioxide in the chloroplast. N-[(R)-4'-phosphopantothenoyl]-L-cysteine carboxy-lyase, no gene assigned. Evidence and GPR from Uniprot or BRENDA
- Adenosine 5-triphosphate + H+, proton + Pantetheine 4'-phosphate => Diphosphate, Pyrophosphate + Dephospho-CoA in the chloroplast. ATP:pantetheine-4'-phosphate adenylyltransferase, no gene assigned. Evidence and GPR from Uniprot or BRENDA

MetaCyc:gallate biosynthesis
- 3-Dehydroquinate => H2O, water + 3-Dehydroshikimate in the chloroplast. 3-dehydroquinate hydro-lyase (EC 4.2.1.10), encoded by ATZin9_3G15610.
- H2O, water + 3-Dehydroshikimate => 3-Dehydroquinate in the chloroplast. 3-dehydroquinate hydro-lyase (reversible) (EC 4.2.1.10), encoded by ATZin9_3G15610.

MetaCyc:indole-3-acetate biosynthesis II
- H2O, water + H+, proton + (Indol-3-yl)acetamide => Indole-3-acetate + Ammonia in the chloroplast. indole-3-acetamide amidohydrolase, no gene assigned. Evidence and GPR from Uniprot or BRENDA

MetaCyc:GDP-L-fucose biosynthesis II (from L-fucose)
- Adenosine 5-triphosphate + H+, proton + L-Fucose => Adenosine 5-diphosphate + L-Fucose 1-phosphate in the chloroplast. ATP:L-fucose 1-phosphotransferase, no gene assigned. Evidence and GPR from Uniprot or BRENDA

MetaCyc:L-arginine degradation X (arginine monooxygenase pathway)
- H2O, water + H+, proton + 4-Guanidinobutanamide => 4-Guanidinobutanoate + Ammonia in the chloroplast. 4-guanidinobutanamide amidohydrolase, no gene assigned. Evidence and GPR from Uniprot or BRENDA

MetaCyc:L-proline biosynthesis I (from L-glutamate)
- L-glutamic => H2O, water + H+, proton + (S)-1-pyrroline-5-carboxylate in the chloroplast. (spontaneous), no gene assigned.
- H2O, water + H+, proton + (S)-1-pyrroline-5-carboxylate => L-glutamic in the chloroplast. (spontaneous) (reversible), no gene assigned.

MetaCyc:L-proline degradation I
- L-glutamic => H2O, water + H+, proton + (S)-1-pyrroline-5-carboxylate in the chloroplast. (spontaneous), no gene assigned.
- H2O, water + H+, proton + (S)-1-pyrroline-5-carboxylate => L-glutamic in the chloroplast. (spontaneous) (reversible), no gene assigned.

MetaCyc:4-amino-2-methyl-5-diphosphomethylpyrimidine biosynthesis I
- 5-Aminoimidazole ribonucleotide + S-Adenosylmethionine => Formate + L-Methionine + H+, proton + CO + 4-Amino-2-methyl-5-(phosphooxymethyl)pyrimidine + 5'-Deoxyadenosine in the chloroplast. 5-amino-1-(5-phospho-D-ribosyl)imidazole formate-lyase (decarboxylating, 4-amino-2-methyl-5-phosphomethylpyrimidine-forming), encoded by ATZin9_2G30050.
- Formate + L-Methionine + H+, proton + CO + 4-Amino-2-methyl-5-(phosphooxymethyl)pyrimidine + 5'-Deoxyadenosine => 5-Aminoimidazole ribonucleotide + S-Adenosylmethionine in the chloroplast. 5-amino-1-(5-phospho-D-ribosyl)imidazole formate-lyase (decarboxylating, 4-amino-2-methyl-5-phosphomethylpyrimidine-forming) (reversible), encoded by ATZin9_2G30050.

MetaCyc:6-hydroxymethyl-dihydropterin diphosphate biosynthesis I
- 7,8-Dihydroneopterin => Glycolaldehyde + 6-(Hydroxymethyl)-7,8-dihydropterin in the chloroplast. 7,8-dihydroneopterin glycolaldehyde-lyase [6-(hydroxymethyl)-7,8-dihydropterin-forming], no gene assigned. Evidence and GPR from Uniprot or BRENDA
- H2O, water + 7,8-Dihydroneopterin 3'-triphosphate => Diphosphate, Pyrophosphate + 3 H+, proton + Dihydroneopterin phosphate in the chloroplast. 7,8-dihydroneopterin 3'-triphosphate diphosphohydrolase, no gene assigned. Evidence and GPR from Uniprot or BRENDA

MetaCyc:cyanide degradation
- Cysteine + Hydrogen cyanide => H+, proton + 3-Cyano-L-alanine + Hydrosulfide in the chloroplast. L-cysteine hydrogen-sulfide-lyase (adding HCN), no gene assigned. Evidence and GPR from Uniprot or BRENDA
- H+, proton + 3-Cyano-L-alanine + Hydrosulfide => Cysteine + Hydrogen cyanide in the chloroplast. L-cysteine hydrogen-sulfide-lyase (adding HCN) (reversible), no gene assigned. Evidence and GPR from Uniprot or BRENDA

MetaCyc:seleno-amino acid biosynthesis (plants)
- O-Acetyl-L-serine + Hydrogen selenide => Acetate + H+, proton + L-Selenocysteine in the chloroplast. O3-Acetyl-L-serine acetate-lyase (adding hydrogen sulfide) (EC 2.5.1.47), encoded by ATZin9_2G43820.
- 5-Methyltetrahydropteroyltri-L-glutamate + Selenohomocysteine => Tetrahydropteroyltri-L-glutamate + L-Selenomethionine in the chloroplast. 5-methyltetrahydropteroyltri-L-glutamate:L-selenohomocysteine Se-methyltransferase, encoded by ATZin9_5G28390.

MetaCyc:phytochromobilin biosynthesis
- 4 H+, proton + 2 Reduced ferredoxin + Biliverdin => 2 Oxidized ferredoxin + (3Z)-Phytochromobilin in the chloroplast. (3Z)-phytochromobilin:ferredoxin oxidoreductase, encoded by ATZin9_3G18030. Evidence and GPR from Uniprot or BRENDA

MetaCyc:beta-carotene biosynthesis
- Lycopene => gamma-carotene in the chloroplast. carotenoid beta-end group lyase (decyclizing) (EC 5.5.1.19), no gene assigned.
- gamma-carotene => beta-Carotene in the chloroplast. carotenoid beta-end group lyase (decyclizing) (EC 5.5.1.19), no gene assigned.

MetaCyc:D-sorbitol degradation I
- Adenosine 5-triphosphate + H+, proton + beta-D-Fructose => Adenosine 5-diphosphate + D-Fructose 6-phosphate in the chloroplast. ATP:D-fructose 6-phosphotransferase, encoded by ATZin9_1G58760.
- Adenosine 5-diphosphate + D-Fructose 6-phosphate => Adenosine 5-triphosphate + H+, proton + beta-D-Fructose in the chloroplast. ATP:D-fructose 6-phosphotransferase (reversible), encoded by ATZin9_1G58760.

Degradation of aromatic compounds
- NADPH + O2, oxygen + H+, proton + 2,4-Dichlorophenol => H2O, water + NADP+ + 3,5-Dichlorocatechol in the chloroplast. 2,4-dichlorophenol,NADPH:oxygen oxidoreductase(6-hydroxylating), no gene assigned. Evidence and GPR from Uniprot or BRENDA

MetaCyc:salidroside biosynthesis
- NADH + H+, proton + 4-Hydroxyphenylacetaldehyde => 4-Hydroxyphenylethanol + NAD+ in the chloroplast. 4-hydroxyphenylethanol:NAD+ oxidoreductase, encoded by ATZin9_1G32460. Evidence and GPR from Uniprot or BRENDA

Steroid biosynthesis
- Zymosterol + S-Adenosylmethionine => H+, proton + Fecosterol + Adenosylhomocysteine in the chloroplast. S-adenosyl-L-methionine:zymosterol C-methyltransferase, no gene assigned. Evidence and GPR from Uniprot or BRENDA
- NADPH + H+, proton + 5alpha-Cholesta-7,24-dien-3beta-ol => NADP+ + Lathosterol in the chloroplast. lanosterol D24-reductase, no gene assigned. Evidence and GPR from Uniprot or BRENDA

Lipopolysaccharide biosynthesis
- H2O, water + UDP-3-O-(3-hydroxytetradecanoyl)-N-acetylglucosamine => Acetate + H+, proton + UDP-3-O-(3-hydroxytetradecanoyl)-D-glucosamine in the chloroplast. UDP-3-O-[(3R)-3-hydroxymyristoyl]-N-acetylglucosamine amidohydrolase, no gene assigned. Evidence and GPR from Uniprot or BRENDA

MetaCyc:glycine betaine biosynthesis III (plants)
- O2, oxygen + 2 H+, proton + Choline + 2 Reduced ferredoxin => H2O, water + 2 Oxidized ferredoxin + Betaine aldehyde hydrate in the chloroplast. choline,reduced-ferredoxin:oxygen oxidoreductase, encoded by ATZin9_4G37380. Imported from aragem model, gpr from Uniprot

Anthocyanin biosynthesis
- UDP-Glucose + Cyanidin => Uridine diphosphate + H+, proton + Cyanidin 3-O-glucoside in the chloroplast. UDP-glucose:anthocyanidin 3-O-D-glucosyltransferase, no gene assigned. Evidence and GPR from Uniprot or BRENDA

MetaCyc:anthocyanidin modification (Arabidopsis)
- UDP-Glucose + Cyanidin => Uridine diphosphate + H+, proton + Cyanidin 3-O-glucoside in the chloroplast. UDP-glucose:anthocyanidin 3-O-D-glucosyltransferase, no gene assigned. Evidence and GPR from Uniprot or BRENDA

MetaCyc:violaxanthin, antheraxanthin and zeaxanthin interconversion
- O2, oxygen + 2 H+, proton + 2 Reduced ferredoxin + Zeaxanthin => H2O, water + 2 Oxidized ferredoxin + Antheraxanthin in the chloroplast. zeaxanthin,NADH:oxygen oxidoreductase (EC 1.14.15.21), encoded by ATZin9_5G65200.
- O2, oxygen + 2 H+, proton + 2 Reduced ferredoxin + Antheraxanthin => H2O, water + 2 Oxidized ferredoxin + Violaxanthin in the chloroplast. zeaxanthin,NADH:oxygen oxidoreductase (EC 1.14.15.21), encoded by ATZin9_5G65200.

MetaCyc:abscisic acid biosynthesis
- O2, oxygen + 9'-cis-Neoxanthin => Xanthoxin + C25-Allenic-apo-aldehyde in the chloroplast. 9'-cis-Neoxanthin:9-cis-epoxycarotenoid dioxygenase (EC 1.13.11.51), encoded by ATZin9_3G23520.
- Xanthoxin + C25-Allenic-apo-aldehyde => O2, oxygen + 9'-cis-Neoxanthin in the chloroplast. 9'-cis-Neoxanthin:9-cis-epoxycarotenoid dioxygenase (reversible) (EC 1.13.11.51), encoded by ATZin9_3G23520.

MetaCyc:alpha-carotene biosynthesis
- Lycopene => delta-Carotene in the chloroplast. carotenoid psi-end group lyase (decyclizing); 5.5.1.18, encoded by ATZin9_5G55340.
- delta-Carotene => alpha-Carotene in the chloroplast. carotenoid beta-end group lyase (decyclizing); 5.5.1.19, no gene assigned.

MetaCyc:lutein biosynthesis
- delta-Carotene => alpha-Carotene in the chloroplast. carotenoid beta-end group lyase (decyclizing); 5.5.1.19, no gene assigned.

MetaCyc:1D-myo-inositol hexakisphosphate biosynthesis III (Spirodela polyrrhiza)
- Adenosine 5-triphosphate + H+, proton + myo-Inositol => Adenosine 5-diphosphate + 1D-myo-Inositol 3-phosphate in the chloroplast. ATP:1D-myo-inositol 3-phosphotransferase;, no gene assigned. Evidence and GPR from Uniprot or BRENDA

MetaCyc:heme a biosynthesis
- H2O, water + Heme + 2 H+, proton + [PR010301] trans_trans-Farnesyl_diphosphate => Diphosphate, Pyrophosphate + Heme O in the chloroplast. (2E,6E)-farnesyl-diphosphate:protoheme IX farnesyltranstransferase, no gene assigned. Evidence and GPR from Uniprot or BRENDA

MetaCyc:VTC2 cycle
- D-Mannose 1-phosphate + GDP-L-galactose => GDP-mannose + beta-L-Galactose 1-phosphate in the chloroplast. GDP-beta-L-galactose:hexose 1-phosphate guanylyltransferase, no gene assigned. Evidence and GPR from Uniprot or BRENDA

MetaCyc:octaprenyl diphosphate biosynthesis
- 3 H+, proton + 5 [PR0101] Isopentenyl_diphosphate + [PR010301] trans_trans-Farnesyl_diphosphate => 5 Diphosphate, Pyrophosphate + all-trans-Octaprenyl diphosphate in the chloroplast. (2E,6E)-farnesyl-diphosphate:isopentenyl-diphosphate farnesyltranstransferase (adding 5 isopentenyl units), no gene assigned. Evidence and GPR from Uniprot or BRENDA

MetaCyc:ascorbate glutathione cycle
- Hydrogen peroxide + 2 Ascorbate => 2 H2O, water + 2 Monodehydroascorbate in the chloroplast. L-ascorbate peroxidase (EC 1.11.1.11), encoded by ATZin9_1G69100.
- Hydrogen peroxide + 2 Ascorbate => 2 H2O, water + 2 Monodehydroascorbate in the chloroplast. L-ascorbate peroxidase (EC 1.11.1.11), encoded by ATZin9_4G16760.

MetaCyc:trans-lycopene biosynthesis II (oxygenic phototrophs and green sulfur bacteria)
- 9,15,9'-tricis-zeta-Carotene => 9,9'-dicis-zeta-Carotene in the chloroplast. 9,15,9'-tricis-zeta-carotene cis-trans-isomerase, encoded by ATZin9_1G19740.
- 9,9'-dicis-zeta-Carotene => 9,15,9'-tricis-zeta-Carotene in the chloroplast. 9,15,9'-tricis-zeta-carotene cis-trans-isomerase (reversible), encoded by ATZin9_1G19740.

MetaCyc:CO2 fixation into oxaloacetate (anaplerotic)
- H+, proton + Bicarbonate => H2O, water + CO2, carbon dioxide in the chloroplast. carbonate hydro-lyase (carbon-dioxide-forming) (EC 4.2.1.1), encoded by ATZin9_3G10600.
- H2O, water + CO2, carbon dioxide => H+, proton + Bicarbonate in the chloroplast. carbonate hydro-lyase (carbon-dioxide-forming) (reversible) (EC 4.2.1.1), encoded by ATZin9_3G10600.

Sesquiterpenoid and triterpenoid biosynthesis
- (2E,6E)-Farnesol + NAD+ => NADH + H+, proton + 2-trans,6-trans-Farnesal in the chloroplast. (2E,6E)-farnesol:NAD+ 1-oxidoreductase, no gene assigned. Evidence and GPR from Uniprot or BRENDA

MetaCyc:vitamin E biosynthesis (tocotrienols)
- 6-Geranylgeranyl-2-methylbenzene-1,4-diol + S-Adenosylmethionine => H+, proton + 6-Geranylgeranyl-2,3-dimethylbenzene-1,4-diol + Adenosylhomocysteine in the chloroplast. S-adenosyl-L-methionine:6-geranylgeranyl-2-methylbenzene-1,4-diol C3-methyltransferase, encoded by ATZin9_3G58090.
- H+, proton + 6-Geranylgeranyl-2,3-dimethylbenzene-1,4-diol + Adenosylhomocysteine => 6-Geranylgeranyl-2-methylbenzene-1,4-diol + S-Adenosylmethionine in the chloroplast. S-adenosyl-L-methionine:6-geranylgeranyl-2-methylbenzene-1,4-diol C3-methyltransferase (reversible), encoded by ATZin9_3G58090.

Flavonoid biosynthesis
- UDP-Glucose + Phloretin => Uridine diphosphate + H+, proton + Phlorizin in the chloroplast. UDP-alpha-D-glucose:phloretin 2'-O-D-glucosyltransferase, no gene assigned. Evidence and GPR from Uniprot or BRENDA

MetaCyc:fructose 2,6-bisphosphate biosynthesis
- Adenosine 5-triphosphate + H+, proton + D-Fructose 6-phosphate => Adenosine 5-diphosphate + beta-D-Fructose 2,6-bisphosphate in the chloroplast. ATP:D-fructose-6-phosphate 2-phosphotransferase, no gene assigned. Evidence and GPR from Uniprot or BRENDA

ADN salvage
- Adenosine 5-triphosphate + D-Ribose => Adenosine 5-diphosphate + H+, proton + D-Ribose 5-phosphate in the chloroplast. Ribokinase (EC 2.7.1.15), encoded by ATZin9_1G25810.

MetaCyc:sulfoquinovosyl diacylglycerol biosynthesis
- UDP-Glucose + H+, proton + Sulfite => H2O, water + UDP-6-sulfoquinovose in the chloroplast. UDP-sulfoquinovose synthase (EC 3.13.1.1), encoded by ATZin9_4G40430.

MetaCyc:UDP-alpha-D-galactose biosynthesis
- UDP-Glucose => UDP-alpha-D-galactose in the chloroplast. UDPG epimerase (EC 5.1.3.2), encoded by ATZin9_2G39150.
- UDP-alpha-D-galactose => UDP-Glucose in the chloroplast. UDPG epimerase (reversible) (EC 5.1.3.2), encoded by ATZin9_2G39150.

UDP-galactose synthesis
- UDP-Glucose => UDP-alpha-D-galactose in the chloroplast. UDPG epimerase (EC 5.1.3.2), encoded by ATZin9_2G39150.
- UDP-alpha-D-galactose => UDP-Glucose in the chloroplast. UDPG epimerase (reversible) (EC 5.1.3.2), encoded by ATZin9_2G39150.